Biosynthesis of cofactors - Borreliella afzelii Tom3107
KEGG pathway baft01240
Organism: Borreliella afzelii Tom3107 (Prokaryotes > Bacteria > Spirochaetota > Borreliella)
Derived from the reference map by orthology, which does not show that the pathway is active here.
Class: Pathway map

Pyrimidine ribonucleotide biosynthesis, UMP => UDP/UTP,CDP/CTP (module M00052, complete in this genome)
Step 1: UMP <=> UDP. ATP + UMP <=> ADP + UDP (R00158, EC 2.7.4.22). Catalysed by uridylate kinase: P612_02920.
Step 2: UDP <=> UTP. ATP + UDP <=> ADP + UTP (R00156, EC 2.7.4.6). Catalysed by nucleoside-diphosphate kinase: P612_02375.
Step 3: UTP => CTP. ATP + UTP + Ammonia <=> ADP + Orthophosphate + CTP (R00571, EC 6.3.4.2). Catalysed by CTP synthase: pyrG (P612_02945). Alternatively: ATP + UTP + L-Glutamine + H2O <=> ADP + Orthophosphate + CTP + L-Glutamate (R00573, EC 6.3.4.2). Catalysed by CTP synthase: pyrG.
Step 4: CTP <=> CDP. ATP + CDP <=> ADP + CTP (R00570, EC 2.7.4.6). Catalysed by nucleoside-diphosphate kinase: P612_02375.

Coenzyme A biosynthesis, pantothenate => CoA (module M00120, complete in this genome)
Step 1: Pantothenate => D-4'-Phosphopantothenate. ATP + Pantothenate <=> ADP + D-4'-Phosphopantothenate (R03018, EC 2.7.1.33). Catalysed by type III pantothenate kinase: P612_02675.
Step 2: D-4'-Phosphopantothenate => (R)-4'-Phosphopantothenoyl-L-cysteine. CTP + D-4'-Phosphopantothenate + L-Cysteine <=> CMP + Diphosphate + (R)-4'-Phosphopantothenoyl-L-cysteine (R04231, EC 6.3.2.5). Catalysed by phosphopantothenoylcysteine decarboxylase / phosphopantothenate---cysteine ligase: P612_04190.
Step 3: (R)-4'-Phosphopantothenoyl-L-cysteine => Pantetheine 4'-phosphate. (R)-4'-Phosphopantothenoyl-L-cysteine <=> Pantetheine 4'-phosphate + CO2 (R03269, EC 4.1.1.36). Catalysed by phosphopantothenoylcysteine decarboxylase / phosphopantothenate---cysteine ligase: P612_04190.
Step 4: Pantetheine 4'-phosphate => Dephospho-CoA. ATP + Pantetheine 4'-phosphate <=> Diphosphate + Dephospho-CoA (R03035, EC 2.7.7.3). Catalysed by pantetheine-phosphate adenylyltransferase: P612_03620.
Step 5: Dephospho-CoA => CoA. ATP + Dephospho-CoA <=> ADP + CoA (R00130, EC 2.7.1.24). Catalysed by dephospho-CoA kinase: P612_02785.

C1-unit interconversion, prokaryotes (module M00140, partly present)
Step 1: Tetrahydrofolate => 5,10-Methylenetetrahydrofolate. 5,10-Methylenetetrahydrofolate + Glycine + H2O <=> Tetrahydrofolate + L-Serine (R00945, EC 2.1.2.1). Catalysed by glycine hydroxymethyltransferase: glyA (P612_03075).
Step 2: 5,10-Methylenetetrahydrofolate <=> 5,10-Methenyltetrahydrofolate. 5,10-Methylenetetrahydrofolate + NADP+ <=> 5,10-Methenyltetrahydrofolate + NADPH (R01220, EC 1.5.1.5). Catalysed by methylenetetrahydrofolate dehydrogenase (NADP+) / methenyltetrahydrofolate cyclohydrolase: P612_00130.
Step 3: 5,10-Methenyltetrahydrofolate <=> 10-Formyltetrahydrofolate. 5,10-Methenyltetrahydrofolate + H2O <=> 10-Formyltetrahydrofolate + H+ (R01655, EC 3.5.4.9). Catalysed by methylenetetrahydrofolate dehydrogenase (NADP+) / methenyltetrahydrofolate cyclohydrolase: P612_00130.
Step 4: 10-Formyltetrahydrofolate => Tetrahydrofolate. Reaction R00943. No gene is listed for this step.

Adenine ribonucleotide biosynthesis, IMP => ADP,ATP (module M00049, partly present)
Step 1: IMP => N6-(1,2-Dicarboxyethyl)-AMP. Reaction R01135. No gene is listed for this step.
Step 2: N6-(1,2-Dicarboxyethyl)-AMP => AMP. Reaction R01083. No gene is listed for this step.
Step 3: AMP => ADP. ATP + AMP <=> 2 ADP (R00127, EC 2.7.4.3). Catalysed by adenylate kinase: P612_02085.
Step 4: ADP => ATP. ATP + NDP <=> ADP + Nucleoside triphosphate (R00331, EC 2.7.4.6). Catalysed by nucleoside-diphosphate kinase: P612_02375.

Further reactions
* L-Glutamate => L-Glutamyl-tRNA(Glu). tRNA(Glu) + L-Glutamate + ATP <=> L-Glutamyl-tRNA(Glu) + Diphosphate + AMP (R05578, EC 6.1.1.17). Catalysed by glutamyl-tRNA synthetase: P612_01840.
* Nicotinate D-ribonucleotide => Deamino-NAD+. ATP + Nicotinate D-ribonucleotide <=> Diphosphate + Deamino-NAD+ (R03005, EC 2.7.7.18). Catalysed by nicotinate-nucleotide adenylyltransferase: nadD (P612_04030).
* Deamino-NAD+ => NAD+. ATP + Deamino-NAD+ + L-Glutamine + H2O <=> AMP + Diphosphate + NAD+ + L-Glutamate (R00257, EC 6.3.5.1). Catalysed by NAD+ synthase (glutamine-hydrolysing): P612_02645.
* D-Fructose 6-phosphate => D-Mannose 6-phosphate. D-Mannose 6-phosphate <=> D-Fructose 6-phosphate (R00772, EC 5.3.1.8). Catalysed by mannose-6-phosphate isomerase: P612_02040.
* D-Glucose 1-phosphate => UDP-glucose. UTP + D-Glucose 1-phosphate <=> Diphosphate + UDP-glucose (R00289, EC 2.7.7.9). Catalysed by UTP--glucose-1-phosphate uridylyltransferase: P612_00015, P612_01030.
* NAD+ => NADP+. ATP + NAD+ <=> ADP + NADP+ (R00104, EC 2.7.1.23). Catalysed by NAD+ kinase: P612_01555.
* UDP-glucuronate <=> UDP-D-galacturonate (R01385, EC 5.1.3.6). Catalysed by UDP-glucuronate 4-epimerase: P612_02250.
* Pyridoxal <=> Pyridoxal phosphate. ATP + Pyridoxal <=> ADP + Pyridoxal phosphate (R00174, EC 2.7.1.35). Catalysed by pyridoxine kinase: P612_03955.
* L-Methionine => S-Adenosyl-L-methionine. Orthophosphate + Diphosphate + S-Adenosyl-L-methionine <=> ATP + L-Methionine + H2O (R00177, EC 2.5.1.6). Catalysed by S-adenosylmethionine synthetase: P612_01860.
* Nicotinate => Nicotinate D-ribonucleotide. Nicotinate D-ribonucleotide + Diphosphate + ADP + Orthophosphate <=> Nicotinate + 5-Phospho-alpha-D-ribose 1-diphosphate + ATP + H2O + H+ (R01724, EC 6.3.4.21). Catalysed by nicotinate phosphoribosyltransferase: P612_03290.
* Pyridoxine <=> Pyridoxine phosphate. ATP + Pyridoxine <=> ADP + Pyridoxine phosphate (R01909, EC 2.7.1.35). Catalysed by pyridoxine kinase: P612_03955.

Modules complete in this genome
* Pyrimidine ribonucleotide biosynthesis, UMP => UDP/UTP,CDP/CTP (M00052)
* Coenzyme A biosynthesis, pantothenate => CoA (M00120)
